MetaCyc:L-phenylalanine biosynthesis III (cytosolic, plants) in an organism or community that the file does not name
Subsystem of Model Exported from COBRA Toolbox (emilpaulitz/PCM), a genome-scale metabolic model of an organism or community that the file does not name. It holds 8 reactions and 4 genes.

reaction | equation | compartment | EC | gene rule | PMID
R01373_EXP_1: prephenate hydro-lyase (decarboxylating; phenylpyruvate-forming) | H+, proton + Prephenate → H2O, water + Phenylpyruvate + CO2, carbon dioxide | chloroplast | 4.2.1.91 | ATN13_1G17170 | -
R01373_REV_EXP_1: prephenate hydro-lyase (decarboxylating; phenylpyruvate-forming) (reversible) | H2O, water + Phenylpyruvate + CO2, carbon dioxide → H+, proton + Prephenate | chloroplast | 4.2.1.91 | ATN13_1G17170 | -
R01373_EXP_2: prephenate hydro-lyase (decarboxylating; phenylpyruvate-forming) | H+, proton + Prephenate → H2O, water + Phenylpyruvate + CO2, carbon dioxide | chloroplast | 4.2.1.91 | ATN13_2G27130 | -
R01373_REV_EXP_2: prephenate hydro-lyase (decarboxylating; phenylpyruvate-forming) (reversible) | H2O, water + Phenylpyruvate + CO2, carbon dioxide → H+, proton + Prephenate | chloroplast | 4.2.1.91 | ATN13_2G27130 | -
R01373_EXP_3: prephenate hydro-lyase (decarboxylating; phenylpyruvate-forming) | H+, proton + Prephenate → H2O, water + Phenylpyruvate + CO2, carbon dioxide | chloroplast | 4.2.1.91 | ATN13_3G16940 | -
R01373_REV_EXP_3: prephenate hydro-lyase (decarboxylating; phenylpyruvate-forming) (reversible) | H2O, water + Phenylpyruvate + CO2, carbon dioxide → H+, proton + Prephenate | chloroplast | 4.2.1.91 | ATN13_3G16940 | -
R01373_EXP_4: prephenate hydro-lyase (decarboxylating; phenylpyruvate-forming) | H+, proton + Prephenate → H2O, water + Phenylpyruvate + CO2, carbon dioxide | chloroplast | 4.2.1.91 | ATN13_5G29520 | -
R01373_REV_EXP_4: prephenate hydro-lyase (decarboxylating; phenylpyruvate-forming) (reversible) | H2O, water + Phenylpyruvate + CO2, carbon dioxide → H+, proton + Prephenate | chloroplast | 4.2.1.91 | ATN13_5G29520 | -